One subsystem of Lactobacillus rhamnosus strain Lrh43 (Tjmoutinho/Lactobacillus), a genome-scale metabolic model of Lacticaseibacillus rhamnosus: 6 reactions and 1 gene.
The model file names no subsystems; reactions are grouped by the subsystem or pathway that their identifiers have in BiGG, VMH, KEGG or MetaCyc, so a group may be only a fragment of its pathway.

1. hydroxycinnamoyl-CoA:anthocyanidin 3,5-diglucoside 5-O-glucoside-6'''-O-hydroxycinnamoyltransferase, EC 2.3.1.153
   4-Coumaroyl-CoA + Pelargonin <=> CoA + Pelargonidin 3-O-beta-D-glucoside 5-O-(6-coumaroyl-beta-D-glucoside)  (cytosol)
   Genes: 47715_._175_._peg_._3096

2. hydroxycinnamoyl-CoA:anthocyanidin 3,5-diglucoside 5-O-glucoside-6'''-O-hydroxycinnamoyltransferase, EC 2.3.1.153
   Caffeoyl-CoA + Cyanin <=> CoA + Cyanidin 3-glucoside 5-caffeoylglucoside  (cytosol)
   Genes: 47715_._175_._peg_._3096

3. hydroxycinnamoyl-CoA:anthocyanidin 3,5-diglucoside 5-O-glucoside-6'''-O-hydroxycinnamoyltransferase, EC 2.3.1.153
   Caffeoyl-CoA + Delphin <=> CoA + Delphinidin 3-glucoside 5-caffoyl-glucoside  (cytosol)
   Genes: 47715_._175_._peg_._3096

4. hydroxycinnamoyl-CoA:anthocyanidin 3,5-diglucoside 5-O-glucoside-6'''-O-hydroxycinnamoyltransferase, EC 2.3.1.153
   4-Coumaroyl-CoA + Delphin <=> CoA + Delphinidin 3-O-beta-D-glucoside 5-O-(6-coumaroyl-beta-D-glucoside)  (cytosol)
   Genes: 47715_._175_._peg_._3096

5. hydroxycinnamoyl-CoA:anthocyanidin 3,5-diglucoside 5-O-glucoside-6'''-O-hydroxycinnamoyltransferase, EC 2.3.1.153
   Caffeoyl-CoA + Pelargonin <=> CoA + Pelargonidin 3-glucoside 5-caffeoylglucoside  (cytosol)
   Genes: 47715_._175_._peg_._3096

6. hydroxycinnamoyl-CoA:anthocyanidin 3,5-diglucoside 5-O-glucoside-6'''-O-hydroxycinnamoyltransferase, EC 2.3.1.153
   4-Coumaroyl-CoA + Cyanin <=> CoA + Cyanidin 3-O-beta-D-glucoside 5-O-(6-coumaroyl-beta-D-glucoside)  (cytosol)
   Genes: 47715_._175_._peg_._3096

Subsystem: Anthocyanin biosynthesis